Pathway: Biosynthesis of nucleotide sugars - Mycobacteroides abscessus subsp. bolletii 50594
KEGG pathway mabb01250
Organism: Mycobacteroides abscessus subsp. bolletii 50594 (Prokaryotes > Bacteria > Actinomycetota > Mycobacteroides)
The steps and any description are KEGG's general ones. This genome's genes are matched to them by orthology.
Class: Pathway map

[UDP-MurNAc biosynthesis, Fru-6P => UDP-MurNAc (module M00995, complete in this genome)]
(1) D-Fructose 6-phosphate => D-Glucosamine 6-phosphate. L-Glutamine + D-Fructose 6-phosphate <=> L-Glutamate + D-Glucosamine 6-phosphate (R00768, EC 2.6.1.16). Catalysed by glutamine---fructose-6-phosphate transaminase (isomerizing): MASS_0359, MASS_3755.
(2) D-Glucosamine 6-phosphate => alpha-D-Glucosamine 1-phosphate. alpha-D-Glucosamine 1-phosphate <=> D-Glucosamine 6-phosphate (R02060, EC 5.4.2.10). Catalysed by phosphoglucosamine mutase: MASS_3762.
(3) alpha-D-Glucosamine 1-phosphate => N-Acetyl-alpha-D-glucosamine 1-phosphate. Acetyl-CoA + alpha-D-Glucosamine 1-phosphate <=> CoA + N-Acetyl-alpha-D-glucosamine 1-phosphate (R05332, EC 2.3.1.157). Catalysed by bifunctional UDP-N-acetylglucosamine pyrophosphorylase / glucosamine-1-phosphate N-acetyltransferase: glmU (MASS_1145).
(4) N-Acetyl-alpha-D-glucosamine 1-phosphate => UDP-N-acetyl-alpha-D-glucosamine. UTP + N-Acetyl-alpha-D-glucosamine 1-phosphate <=> Diphosphate + UDP-N-acetyl-alpha-D-glucosamine (R00416, EC 2.7.7.23). Catalysed by bifunctional UDP-N-acetylglucosamine pyrophosphorylase / glucosamine-1-phosphate N-acetyltransferase: glmU.
(5) UDP-N-acetyl-alpha-D-glucosamine => UDP-N-acetyl-3-(1-carboxyvinyl)-D-glucosamine. Phosphoenolpyruvate + UDP-N-acetyl-alpha-D-glucosamine <=> UDP-N-acetyl-3-(1-carboxyvinyl)-D-glucosamine + Orthophosphate (R00660, EC 2.5.1.7). Catalysed by UDP-N-acetylglucosamine 1-carboxyvinyltransferase: murA (MASS_1449).
(6) UDP-N-acetyl-3-(1-carboxyvinyl)-D-glucosamine => UDP-N-acetylmuramate. UDP-N-acetylmuramate + NAD+ <=> UDP-N-acetyl-3-(1-carboxyvinyl)-D-glucosamine + NADH + H+ (R03191, EC 1.3.1.98). Catalysed by UDP-N-acetylmuramate dehydrogenase: MASS_4076. Alternatively: UDP-N-acetylmuramate + NADP+ <=> UDP-N-acetyl-3-(1-carboxyvinyl)-D-glucosamine + NADPH + H+ (R03192, EC 1.3.1.98). Catalysed by UDP-N-acetylmuramate dehydrogenase: MASS_4076.

[dTDP-L-Rha biosynthesis, Glc-1P => dTDP-L-Rha (module M00793, complete in this genome)]
(1) D-Glucose 1-phosphate => dTDP-glucose. dTTP + D-Glucose 1-phosphate <=> Diphosphate + dTDP-glucose (R02328, EC 2.7.7.24). Catalysed by glucose-1-phosphate thymidylyltransferase: MASS_4112.
(2) dTDP-glucose => dTDP-4-oxo-6-deoxy-D-glucose. dTDP-glucose <=> dTDP-4-oxo-6-deoxy-D-glucose + H2O (R06513, EC 4.2.1.46). Catalysed by dTDP-glucose 4,6-dehydratase: MASS_2448, MASS_3790.
(3) dTDP-4-oxo-6-deoxy-D-glucose <=> dTDP-4-dehydro-beta-L-rhamnose (R06514, EC 5.1.3.13). Catalysed by dTDP-4-dehydrorhamnose 3,5-epimerase: MASS_3791.
(4) dTDP-4-dehydro-beta-L-rhamnose => dTDP-L-rhamnose. dTDP-L-rhamnose + NADP+ <=> dTDP-4-dehydro-beta-L-rhamnose + NADPH + H+ (R02777, EC 1.1.1.133). Catalysed by dTDP-4-dehydrorhamnose reductase: MASS_3620.

[UDP-Glc biosynthesis, Glc => UDP-Glc (module M00549, complete in this genome)]
(1) alpha-D-Glucose => alpha-D-Glucose 6-phosphate. Polyphosphate + alpha-D-Glucose <=> Polyphosphate + alpha-D-Glucose 6-phosphate (R02189, EC 2.7.1.63). Catalysed by polyphosphate glucokinase: MASS_2944.
(2) alpha-D-Glucose 6-phosphate => D-Glucose 1-phosphate. D-Glucose 1-phosphate <=> alpha-D-Glucose 6-phosphate (R00959, EC 5.4.2.2). Catalysed by phosphoglucomutase: MASS_3479.
(3) D-Glucose 1-phosphate => UDP-glucose. UTP + D-Glucose 1-phosphate <=> Diphosphate + UDP-glucose (R00289, EC 2.7.7.9). Catalysed by UTP--glucose-1-phosphate uridylyltransferase: MASS_1078.

[GDP-Man biosynthesis, Fru-6P => GDP-Man (module M01000, complete in this genome)]
(1) D-Fructose 6-phosphate <=> D-Mannose 6-phosphate. D-Mannose 6-phosphate <=> D-Fructose 6-phosphate (R00772, EC 5.3.1.8). Catalysed by mannose-6-phosphate isomerase: MASS_3608.
(2) D-Mannose 6-phosphate <=> D-Mannose 1-phosphate (R01818, EC 5.4.2.8). Catalysed by phosphomannomutase: MASS_3610, MASS_3674.
(3) D-Mannose 1-phosphate => GDP-mannose. GTP + D-Mannose 1-phosphate <=> Diphosphate + GDP-mannose (R00885, EC 2.7.7.13). Catalysed by mannose-1-phosphate guanylyltransferase: MASS_3618.

[UDP-Gal biosynthesis, Gal => UDP-Gal (module M00554, complete in this genome)]
(1) alpha-D-Galactose => alpha-D-Galactose 1-phosphate. ATP + alpha-D-Galactose <=> ADP + alpha-D-Galactose 1-phosphate (R01092, EC 2.7.1.6). Catalysed by galactokinase: MASS_4665.
(2) alpha-D-Galactose 1-phosphate => UDP-alpha-D-galactose. UDP-glucose + alpha-D-Galactose 1-phosphate <=> D-Glucose 1-phosphate + UDP-alpha-D-galactose (R00955, EC 2.7.7.12). Catalysed by UDPglucose--hexose-1-phosphate uridylyltransferase: MASS_4664.

[UDP-Galf biosynthesis, UDP-Glc => UDP-Galf (module M01004, complete in this genome)]
(1) UDP-glucose <=> UDP-alpha-D-galactose (R00291, EC 5.1.3.2). Catalysed by UDP-glucose 4-epimerase: MASS_0471, MASS_4015.
(2) UDP-alpha-D-galactose <=> UDP-alpha-D-galactofuranose (R00505, EC 5.4.99.9). Catalysed by UDP-galactopyranose mutase: MASS_0168.

[ADP-LDmanHep biosynthesis, sedoheptulose-7P => ADP-LDmanHep (module M00064, partly present)]
(1) Sedoheptulose 7-phosphate <=> D-glycero-beta-D-manno-Heptose 7-phosphate (R05645, EC 5.3.1.28). Catalysed by D-sedoheptulose 7-phosphate isomerase: MASS_2452.
(2) D-glycero-beta-D-manno-Heptose 7-phosphate => D-glycero-beta-D-manno-Heptose 1,7-bisphosphate. ATP + D-glycero-beta-D-manno-Heptose 7-phosphate <=> ADP + D-glycero-beta-D-manno-Heptose 1,7-bisphosphate (R05646, EC 2.7.1.167). Catalysed by D-beta-D-heptose 7-phosphate kinase / D-beta-D-heptose 1-phosphate adenosyltransferase: MASS_2453.
(3) D-glycero-beta-D-manno-Heptose 1,7-bisphosphate => D-glycero-beta-D-manno-Heptose 1-phosphate. Reaction R05647. No gene is listed for this step.
(4) D-glycero-beta-D-manno-Heptose 1-phosphate => ADP-D-glycero-beta-D-manno-heptose. ATP + D-glycero-beta-D-manno-Heptose 1-phosphate <=> Diphosphate + ADP-D-glycero-beta-D-manno-heptose (R05644, EC 2.7.7.70). Catalysed by D-beta-D-heptose 7-phosphate kinase / D-beta-D-heptose 1-phosphate adenosyltransferase: MASS_2453.
(5) ADP-D-glycero-beta-D-manno-heptose => ADP-L-glycero-beta-D-manno-heptose. Reaction R05176. No gene is listed for this step.

[Further reactions]
- Sedoheptulose 7-phosphate <=> D-glycero-alpha-D-manno-Heptose 7-phosphate (R09769, EC 5.3.1.28). Catalysed by D-sedoheptulose 7-phosphate isomerase: MASS_2452.
- UDP-glucose => UDP-glucuronate. UDP-glucose + H2O + 2 NAD+ <=> UDP-glucuronate + 2 NADH + 2 H+ (R00286, EC 1.1.1.22). Catalysed by UDPglucose 6-dehydrogenase: MASS_2456, MASS_4337.
- D-Glucose 1-phosphate => ADP-glucose. ATP + D-Glucose 1-phosphate <=> Diphosphate + ADP-glucose (R00948, EC 2.7.7.27). Catalysed by glucose-1-phosphate adenylyltransferase: glgC (MASS_1352).
- dTDP-6-deoxy-beta-L-talose <=> dTDP-L-rhamnose (R10279, EC 5.1.3.25). Catalysed by dTDP-L-rhamnose 4-epimerase: MASS_1p0094, MASS_4109.
- alpha-D-Glucose 6-phosphate <=> D-Fructose 6-phosphate (R13199, EC 5.3.1.9). Catalysed by glucose-6-phosphate isomerase: pgi (MASS_1043).
- UDP-L-arabinose <=> UDP-L-arabinofuranose (R09009, EC 5.4.99.9). Catalysed by UDP-galactopyranose mutase: MASS_0168.
- D-Fructose => D-Fructose 6-phosphate. ATP + D-Fructose <=> ADP + D-Fructose 6-phosphate (R00760, EC 2.7.1.4). Catalysed by fructokinase: MASS_0355.

[Modules complete in this genome]
- UDP-Glc biosynthesis, Glc => UDP-Glc (M00549)
- UDP-Gal biosynthesis, Gal => UDP-Gal (M00554)
- dTDP-L-Rha biosynthesis, Glc-1P => dTDP-L-Rha (M00793)
- UDP-GlcNAc biosynthesis, prokaryotes, Fru-6P => UDP-GlcNAc (M00909)
- UDP-MurNAc biosynthesis, Fru-6P => UDP-MurNAc (M00995)
- UDP-Galf biosynthesis, UDP-Glc => UDP-Galf (M01004)
- GDP-Man biosynthesis, Fru-6P => GDP-Man (M01000)
